Folate biosynthesis in an organism or community that the file does not name
Subsystem of SRR9275422.asm1 (Gibbons-Lab/2021_microbiome_course_data), a genome-scale metabolic model of an organism or community that the file does not name. It holds 5 reactions and 3 genes.
The model file names no subsystems; reactions are grouped by the subsystem or pathway that their identifiers have in BiGG, VMH, KEGG or MetaCyc, so a group may be only a fragment of its pathway.

1. Dihydrofolate:NAD+ oxidoreductase (DHFOR), EC 1.5.1.3
   Folate + H+ + NADH => 7,8-Dihydrofolate + NAD+  (cytosol)
   Genes: k141_21_135

2. Dihydroneopterin aldolase (DHNPA_1)
   Dihydroneopterin => 2 Amino 4 hydroxy 6 hydroxymethyl 7 8 dihydropteridine + Glycolaldehyde  (cytosol)
   Genes: k141_16_284

3. Dihydropteroate synthase (DHPS)
   2 Amino 4 hydroxy 6 hydroxymethyl 7 8 dihydropteridine + 4-Aminobenzoate => Dihydropteroate + H2O  (cytosol)
   Genes: k141_16_285

4. 5,6,7,8-Tetrahydrofolate:NAD+ oxidoreductase (THFOR1), EC 1.5.1.3
   Folate + 2 H+ + 2 NADH => 2 NAD+ + 5,6,7,8-Tetrahydrofolate  (cytosol)
   Genes: k141_21_135

5. 5,6,7,8-Tetrahydrofolate:NADP+ oxidoreductase (THFOR2), EC 1.5.1.3
   Folate + 2 H+ + 2 NADPH => 2 NADP+ + 5,6,7,8-Tetrahydrofolate  (cytosol)
   Genes: k141_21_135